One subsystem of Path2Models BMID000000141304, a genome-scale metabolic model of Escherichia coli (strain K12 / DH10B): 83 reactions and 63 genes.
The model assigns no subsystems; reactions are grouped by the KEGG pathway of their KEGG reaction, so a group may be only a fragment of its pathway. Arrows are two-way because the pipeline did not curate directions.

1. ATP:UMP phosphotransferase, EC 2.7.4.14, 2.7.4.22, 2.7.4.25, 2.7.4.4
   UDP + ADP <-> ATP + UMP(2-)  (intracellular)
   Genes: ECDH10B_0151 or ECDH10B_0980
   KEGG R00158

2. UMP:diphosphate phospho-alpha-D-ribosyltransferase, EC 2.4.2.9
   uracil + 5-phosphoribosyl diphosphate <-> diphosphate(3-) + UMP(2-)  (intracellular)
   Genes: ECDH10B_2664
   KEGG R00966

3. Orotidine-5'-phosphate:diphosphate phospho-alpha-D-ribosyl-transferase, EC 2.4.2.10
   orotate + 5-phosphoribosyl diphosphate <-> diphosphate(3-) + orotidine 5'-phosphate(3-)  (intracellular)
   Genes: ECDH10B_3824
   KEGG R01870

4. orotidine-5'-phosphate carboxy-lyase (UMP-forming), EC 4.1.1.23
   H(+) + orotidine 5'-phosphate(3-) <-> CO(2) + UMP(2-)  (intracellular)
   Genes: ECDH10B_1398
   KEGG R00965

5. ATP:uridine 5'-phosphotransferase, EC 2.7.1.48
   H(+) + ADP + UMP(2-) <-> uridine + ATP  (intracellular)
   Genes: ECDH10B_2216
   KEGG R00964

6. UTP:uridine 5'-phosphotransferase, EC 2.7.1.48
   2 H(+) + UDP + UMP(2-) <-> UTP (3-) + uridine  (intracellular)
   Genes: ECDH10B_2216
   KEGG R00967

7. GTP:uridine 5'-phosphotransferase, EC 2.7.1.48
   H(+) + uridine + GTP <-> H(+) + GDP(2-) + UMP(2-)  (intracellular)
   Genes: ECDH10B_2216
   KEGG R00968

8. GTP:cytidine 5'-phosphotransferase, EC 2.7.1.-, 2.7.1.48
   H(+) + cytidine + GTP <-> H(+) + GDP(2-) + CMP  (intracellular)
   Genes: ECDH10B_2216
   KEGG R00517

9. ITP:uridine 5'-phosphotransferase, EC 2.7.1.48
   2 H(+) + UMP(2-) + IDP <-> uridine + ITP(3-)  (intracellular)
   Genes: ECDH10B_2216
   KEGG R00970

10. ITP:cytidine 5'-phosphotransferase, EC 2.7.1.48
   2 H(+) + CMP + IDP <-> cytidine + ITP(3-)  (intracellular)
   Genes: ECDH10B_2216
   KEGG R00962

11. ATP:cytidine 5'-phosphotransferase, EC 2.7.1.-, 2.7.1.48, 2.7.1.76
   H(+) + CMP + ADP <-> ATP + cytidine  (intracellular)
   Genes: ECDH10B_2216
   KEGG R00513

12. UTP:cytidine 5'-phosphotransferase, EC 2.7.1.48
   2 H(+) + UDP + CMP <-> UTP (3-) + cytidine  (intracellular)
   Genes: ECDH10B_2216
   KEGG R00516

13. dATP:cytidine 5'-phosphotransferase, EC 2.7.1.48
   H(+) + CMP + dADP <-> dATP + cytidine  (intracellular)
   Genes: ECDH10B_2216
   KEGG R01548

14. dGTP:cytidine 5'-phosphotransferase, EC 2.7.1.48
   2 H(+) + CMP + dGDP <-> cytidine + dGTP(3-)  (intracellular)
   Genes: ECDH10B_2216
   KEGG R02091

15. dTTP:cytidine 5'-phosphotransferase, EC 2.7.1.48
   2 H(+) + dTDP + CMP <-> cytidine + dTTP(3-)  (intracellular)
   Genes: ECDH10B_2216
   KEGG R02096

16. dCTP:cytidine 5'-phosphotransferase, EC 2.7.1.48
   2 H(+) + CMP + dCDP <-> cytidine + dCTP(3-)  (intracellular)
   Genes: ECDH10B_2216
   KEGG R02371

17. dUTP:cytidine 5'-phosphotransferase, EC 2.7.1.48
   2 H(+) + CMP + dUDP <-> cytidine + dUTP(3-)  (intracellular)
   Genes: ECDH10B_2216
   KEGG R02372

18. Cytidine-5'-monophosphate phosphohydrolase, EC 3.1.3.1, 3.1.3.2, 3.1.3.5
   H2O + CMP <-> cytidine + phosphate  (intracellular)
   Genes: ECDH10B_0436 or ECDH10B_2453 or ECDH10B_2912 or ECDH10B_4531
   KEGG R00511

19. Cytidine aminohydrolase, EC 3.5.4.5
   H(+) + H2O + cytidine <-> NH4(+) + uridine  (intracellular)
   Genes: ECDH10B_2300
   KEGG R01878

20. CTP aminohydrolase, EC 3.5.4.13
   H(+) + H2O + CTP(3-) <-> UTP (3-) + NH4(+)  (intracellular)
   Genes: ECDH10B_2215
   KEGG R00568

21. UTP:ammonia ligase (ADP-forming), EC 6.3.4.2
   2 H(+) + CTP(3-) + ADP + phosphate <-> UTP (3-) + NH4(+) + ATP  (intracellular)
   Genes: ECDH10B_2947
   KEGG R00571

22. dCTP aminohydrolase, EC 3.5.4.13, 3.5.4.14
   H(+) + H2O + dCTP(3-) <-> NH4(+) + dUTP(3-)  (intracellular)
   Genes: ECDH10B_2215
   KEGG R02325

23. dUTP:uridine 5'-phosphotransferase, EC 2.7.1.48
   2 H(+) + dUDP + UMP(2-) <-> uridine + dUTP(3-)  (intracellular)
   Genes: ECDH10B_2216
   KEGG R02332

24. 2'-Deoxyuridine 5'-triphosphate:oxydized-thioredoxin 2'-oxidoreductase, EC 1.17.4.2
   thioredoxin disulfide + H2O + dUTP(3-) <-> UTP (3-) + thioredoxin  (intracellular)
   Genes: ECDH10B_4433
   KEGG R02023

25. 2'-Deoxyuridine 5'-diphosphate:oxidized-thioredoxin 2'-oxidoreductase, EC 1.17.4.1
   thioredoxin + UDP <-> thioredoxin disulfide + H2O + dUDP  (intracellular)
   Genes: ECDH10B_2393 or ECDH10B_2394 or ECDH10B_2842 or ECDH10B_2843
   KEGG R02018

26. ATP:dUDP phosphotransferase, EC 2.7.4.6
   H(+) + ATP + dUDP <-> dUTP(3-) + ADP  (intracellular)
   Genes: ECDH10B_2684
   KEGG R02331

27. dUTP nucleotidohydrolase, EC 3.6.1.19, 3.6.1.23
   H2O + dUTP(3-) <-> H(+) + diphosphate(3-) + dUMP  (intracellular)
   Genes: ECDH10B_3822 or ECDH10B_3129
   KEGG R02100

28. ATP:dUMP phosphotransferase, EC 2.7.4.14, 2.7.4.22, 2.7.4.25, 2.7.4.4, 2.7.4.9, 2.7.4.-
   dUDP + ADP <-> dUMP + ATP  (intracellular)
   Genes: ECDH10B_1170
   KEGG R02098

29. ATP:deoxyuridine 5'-phosphotransferase, EC 2.7.1.21, 2.7.1.76
   H(+) + dUMP + ADP <-> ATP + 2'-deoxyuridine  (intracellular)
   Genes: ECDH10B_1298
   KEGG R02099

30. Deoxycytidine aminohydrolase, EC 3.5.4.14, 3.5.4.5
   H(+) + H2O + 2'-deoxycytidine <-> NH4(+) + 2'-deoxyuridine  (intracellular)
   Genes: ECDH10B_2300
   KEGG R02485

31. deoxyuridine:orthophosphate 2-deoxy-D-ribosyltransferase, EC 2.4.2.1, 2.4.2.2, 2.4.2.23, 2.4.2.4
   2'-deoxyuridine + phosphate <-> uracil + 2-deoxy-alpha-D-ribose 1-phosphate(2-)  (intracellular)
   Genes: ECDH10B_4542 or ECDH10B_4540
   KEGG R02484

32. thymidine:phosphate deoxy-alpha-D-ribosyltransferase, EC 2.4.2.2, 2.4.2.4
   thymidine + phosphate <-> thymine + 2-deoxy-alpha-D-ribose 1-phosphate(2-)  (intracellular)
   Genes: ECDH10B_4540
   KEGG R01570

33. Uridine:phosphate alpha-D-ribosyltransferase, EC 2.4.2.2, 2.4.2.3
   uridine + phosphate <-> uracil + alpha-D-ribose 1-phosphate(2-)  (intracellular)
   Genes: ECDH10B_4022
   KEGG R01876

34. Cytidine:orthophosphate alpha-D-ribosyltransferase, EC 2.4.2.2
   cytidine + phosphate <-> alpha-D-ribose 1-phosphate(2-) + cytosine  (intracellular)
   Genes: ECDH10B_2319
   KEGG R02296

35. Cytidine ribohydrolase, EC 3.2.2.1, 3.2.2.3, 3.2.2.8
   H2O + cytidine <-> beta-D-ribose + cytosine  (intracellular)
   Genes: ECDH10B_2319
   KEGG R02137

36. uracil,FMNH2:oxygen oxidoreductase (uracil hydroxylating, ring-opening), EC 1.14.99.46
   H(+) + (Z)-3-ureidoacrylate peracid + flavin mononucleotide <-> uracil + FMNH2 + dioxygen  (intracellular)
   Genes: ECDH10B_1079 or ECDH10B_1084
   KEGG R09936

37. uracil hydro-lyase (adding D-ribose 5-phosphate;pseudouridine-5'-phosphate-forming), EC 3.2.-.-, 4.2.1.70
   H2O + pseudouridine 5'-phosphate(2-) <-> uracil + D-ribose 5-phosphate  (intracellular)
   Genes: ECDH10B_2322
   KEGG R01055

38. R09983, EC 3.5.1.-
   H(+) + H2O + (Z)-3-aminoacrylate <-> NH4(+) + 3-oxopropanoate  (intracellular)
   Genes: ECDH10B_1081
   KEGG R09983

39. 3-hydroxypropionate:NADP+ oxidoreductase, EC 1.1.1.-, 1.1.1.298
   H(+) + 3-oxopropanoate + NADPH <-> NADP(+) + 3-hydroxypropanoate  (intracellular)
   Genes: ECDH10B_1670 or ECDH10B_1080
   KEGG R09289

40. NADPH:oxidized-thioredoxin oxidoreductase, EC 1.6.4.5, 1.8.1.9
   H(+) + thioredoxin disulfide + NADPH <-> thioredoxin + NADP(+)  (intracellular)
   Genes: ECDH10B_0958
   KEGG R02016

41. 2'-Deoxyuridine 5'-triphosphate:oxydized-thioredoxin 2'-oxidoreductase, EC 1.17.4.2
   thioredoxin + CTP(3-) <-> thioredoxin disulfide + H2O + dCTP(3-)  (intracellular)
   Genes: ECDH10B_4433
   KEGG R02022

42. dCTP:uridine 5'-phosphotransferase, EC 2.7.1.48
   2 H(+) + dCDP + UMP(2-) <-> uridine + dCTP(3-)  (intracellular)
   Genes: ECDH10B_2216
   KEGG R02327

43. ATP:dCDP phosphotransferase, EC 2.7.4.6
   H(+) + ATP + dCDP <-> dCTP(3-) + ADP  (intracellular)
   Genes: ECDH10B_2684
   KEGG R02326

44. Deoxycytidine triphosphate:DNA deoxynucleotidyltransferase (DNA-directed), EC 2.7.7.7
   diphosphate(3-) + DNA <-> dCTP(3-) + DNA  (intracellular)
   Genes: ECDH10B_0164 or ECDH10B_0196 or ECDH10B_0426 or ECDH10B_0601 or ECDH10B_0709 or ECDH10B_1171 or ECDH10B_1983 or ECDH10B_3887 or ECDH10B_4052 or ECDH10B_4452 or ECDH10B_4529
   KEGG R00377

45. deoxythymidine triphosphate:DNA deoxynucleotidyltransferase (DNA-directed), EC 2.7.7.7
   diphosphate(3-) + DNA <-> dTTP(3-) + DNA  (intracellular)
   Genes: ECDH10B_0164 or ECDH10B_0196 or ECDH10B_0426 or ECDH10B_0601 or ECDH10B_0709 or ECDH10B_1171 or ECDH10B_1983 or ECDH10B_3887 or ECDH10B_4052 or ECDH10B_4452 or ECDH10B_4529
   KEGG R00378

46. dTTP:uridine 5'-phosphotransferase, EC 2.7.1.48
   2 H(+) + dTDP + UMP(2-) <-> uridine + dTTP(3-)  (intracellular)
   Genes: ECDH10B_2216
   KEGG R02097

47. ATP:dTDP phosphotransferase, EC 2.7.4.6
   H(+) + dTDP + ATP <-> dTTP(3-) + ADP  (intracellular)
   Genes: ECDH10B_2684
   KEGG R02093

48. dATP:uridine 5'-phosphotransferase, EC 2.7.1.48
   H(+) + dADP + UMP(2-) <-> dATP + uridine  (intracellular)
   Genes: ECDH10B_2216
   KEGG R01549

49. dGTP:uridine 5'-phosphotransferase, EC 2.7.1.48
   2 H(+) + dGDP + UMP(2-) <-> uridine + dGTP(3-)  (intracellular)
   Genes: ECDH10B_2216
   KEGG R01880

50. Uridine 5'-monophosphate phosphohydrolase, EC 3.1.3.1, 3.1.3.2, 3.1.3.25, 3.1.3.31, 3.1.3.5, 3.1.4.16
   H2O + UMP(2-) <-> uridine + phosphate  (intracellular)
   Genes: ECDH10B_0436 or ECDH10B_2453 or ECDH10B_2912 or ECDH10B_4531
   KEGG R00963

51. 2'-Deoxycytidine diphosphate:oxidized-thioredoxin 2'-oxidoreductase, EC 1.17.4.1
   thioredoxin + CDP <-> thioredoxin disulfide + H2O + dCDP  (intracellular)
   Genes: ECDH10B_2393 or ECDH10B_2394 or ECDH10B_2842 or ECDH10B_2843
   KEGG R02024

52. ATP:dCMP phosphotransferase, EC 2.7.4.14, 2.7.4.25, 2.7.4.-
   dCDP + ADP <-> dCMP(2-) + ATP  (intracellular)
   Genes: ECDH10B_0980
   KEGG R01665

53. 2'-Deoxycytidine 5'-monophosphate phosphohydrolase, EC 3.1.3.-, 3.1.3.5
   H2O + dCMP(2-) <-> 2'-deoxycytidine + phosphate  (intracellular)
   Genes: ECDH10B_0436 or ECDH10B_2453 or ECDH10B_2912 or ECDH10B_4531
   KEGG R01664

54. dCDP nucleotidohydrolase, EC 3.6.1.12, 3.6.1.15, 3.6.1.19, 3.6.1.6, 3.6.1.9
   H2O + dCDP <-> H(+) + dCMP(2-) + phosphate  (intracellular)
   Genes: ECDH10B_0980
   KEGG R01667

55. 5,10-Methylenetetrahydrofolate:dUMP C-methyltransferase, EC 2.1.1.45
   (6R)-5,10-methylenetetrahydrofolate + dUMP <-> dTMP + dihydrofolate(2-)  (intracellular)
   Genes: ECDH10B_2997
   KEGG R02101

56. ATP:dTMP phosphotransferase, EC 2.7.4.12, 2.7.4.9
   dTDP + ADP <-> dTMP + ATP  (intracellular)
   Genes: ECDH10B_1170
   KEGG R02094

57. Thymidylate 5'-phosphohydrolase, EC 3.1.3.35, 3.1.3.5
   H2O + dTMP <-> thymidine + phosphate  (intracellular)
   Genes: ECDH10B_0436 or ECDH10B_2453 or ECDH10B_2912 or ECDH10B_4531
   KEGG R01569

58. ATP:thymidine 5'-phosphotransferase, EC 2.7.1.21
   H(+) + dTMP + ADP <-> ATP + thymidine  (intracellular)
   Genes: ECDH10B_1298
   KEGG R01567

59. UTP:RNA uridylyltransferase, EC 2.7.7.48, 2.7.7.52, 2.7.7.6
   diphosphate(3-) + A 3'-phosphopolynucleotide <-> UTP (3-) + A 3'-phosphopolynucleotide  (intracellular)
   Genes: ECDH10B_3470 or ECDH10B_3831 or ECDH10B_4175 or ECDH10B_4176
   KEGG R00443

60. polyribonucleotide:phosphate uridylyltransferase, EC 2.7.7.8
   UDP + A 3'-phosphopolynucleotide <-> A 3'-phosphopolynucleotide + phosphate  (intracellular)
   Genes: ECDH10B_3337
   KEGG R00438

61. CTP:RNA cytidylyltransferase (DNA-directed), EC 2.7.7.48, 2.7.7.6
   A 3'-phosphopolynucleotide + CTP(3-) <-> diphosphate(3-) + A 3'-phosphopolynucleotide  (intracellular)
   Genes: ECDH10B_3470 or ECDH10B_3831 or ECDH10B_4175 or ECDH10B_4176
   KEGG R00442

62. polyribonucleotide:phosphate cytidylyltransferase, EC 2.7.7.8
   CDP + A 3'-phosphopolynucleotide <-> A 3'-phosphopolynucleotide + phosphate  (intracellular)
   Genes: ECDH10B_3337
   KEGG R00440

63. Uridine triphosphate pyrophosphohydrolase, EC 3.1.3.31, 3.1.4.1, 3.6.1.19, 3.6.1.23, 3.6.1.8, 3.6.1.9
   H(+) + diphosphate(3-) + UMP(2-) <-> UTP (3-) + H2O  (intracellular)
   Genes: ECDH10B_2948 or ECDH10B_3129
   KEGG R00662

64. ATP:UDP phosphotransferase, EC 2.7.4.6
   H(+) + UDP + ATP <-> UTP (3-) + ADP  (intracellular)
   Genes: ECDH10B_2684
   KEGG R00156

65. UTP:L-glutamine amido-ligase (ADP-forming), EC 6.3.4.2
   2 H(+) + CTP(3-) + ADP + L-glutamate + phosphate <-> UTP (3-) + H2O + ATP + L-glutamine zwitterion  (intracellular)
   Genes: ECDH10B_2947
   KEGG R00573

66. hydrogen-carbonate:L-glutamine amido-ligase (ADP-forming, carbamate-phosphorylating), EC 6.3.5.5
   H2O + 2 ATP + L-glutamine zwitterion + bicarbonate <-> 2 H(+) + carbamoyl phosphate(2-) + 2 ADP + L-glutamate + phosphate  (intracellular)
   Genes: ECDH10B_0033 or ECDH10B_0034
   KEGG R00575

67. carbamoyl-phosphate:L-aspartate carbamoyltransferase, EC 2.1.3.2
   H(+) + N-carbamoyl-L-aspartate(2-) + phosphate <-> carbamoyl phosphate(2-) + L-aspartate(1-)  (intracellular)
   Genes: ECDH10B_4439 or ECDH10B_4440
   KEGG R01397

68. CTP diphosphohydrolase (diphosphate-forming), EC 3.6.1.-, 3.6.1.19, 3.6.1.8
   H2O + CTP(3-) <-> H(+) + diphosphate(3-) + CMP  (intracellular)
   Genes: ECDH10B_2948
   KEGG R00515

69. UDP-glucose glucophosphohydrolase, EC 3.6.1.45, 3.6.1.8, 3.6.1.9
   H2O + UDP-D-glucose(2-) <-> 2 H(+) + UMP(2-) + alpha-D-glucose 1-phosphate(2-)  (intracellular)
   Genes: ECDH10B_2948
   KEGG R00287

70. (S)-dihydroorotate:fumarate oxidoreductase, EC 1.3.98.1
   orotate + succinate(2-) <-> (S)-dihydroorotate + fumarate(2-)  (intracellular)
   Genes: ECDH10B_1015
   KEGG R01867

71. (S)-dihydroorotate amidohydrolase, EC 3.5.2.3
   H2O + (S)-dihydroorotate <-> H(+) + N-carbamoyl-L-aspartate(2-)  (intracellular)
   Genes: ECDH10B_1133
   KEGG R01993

72. (S)-dihydroorotate:quinone oxidoreductase, EC 1.3.5.2
   orotate + a quinol <-> a quinone + (S)-dihydroorotate  (intracellular)
   Genes: ECDH10B_1015
   KEGG R01868

73. (S)-dihydroorotate:NAD+ oxidoreductase, EC 1.3.1.14, 1.3.3.2, 1.3.99.11
   H(+) + NADH(2-) + orotate <-> (S)-dihydroorotate + NAD(+)  (intracellular)
   Genes: ECDH10B_1015
   KEGG R01869

74. 5,6-Dihydrouracil amidohydrolase, EC 3.5.2.2
   H2O + 5,6-dihydrouracil <-> H(+) + N-carbamoyl-beta-alaninate  (intracellular)
   Genes: ECDH10B_3048
   KEGG R02269

75. ATP:CDP phosphotransferase, EC 2.7.4.3, 2.7.4.6
   H(+) + CDP + ATP <-> CTP(3-) + ADP  (intracellular)
   Genes: ECDH10B_2684
   KEGG R00570

76. ATP:CMP phosphotransferase, EC 2.7.4.14, 2.7.4.25, 2.7.4.3
   CDP + ADP <-> ATP + CMP  (intracellular)
   Genes: ECDH10B_0980
   KEGG R00512

77. 5,6-Dihydrothymine amidohydrolase, EC 3.5.2.2
   H2O + 5,6-dihydrothymine <-> H(+) + 3-ureido-isobutyrate  (intracellular)
   Genes: ECDH10B_3048
   KEGG R03055

78. ATP:pseudouridine 5'-phosphotransferase, EC 2.7.1.83
   H(+) + pseudouridine 5'-phosphate(2-) + ADP <-> ATP + pseudouridine  (intracellular)
   Genes: ECDH10B_2323
   KEGG R03315

79. 2',3'-Cyclic UMP 3'-nucleotidohydrolase, EC 3.1.4.16
   H2O + 2',3'-cyclic UMP <-> H(+) + 3'-UMP  (intracellular)
   Genes: ECDH10B_4408
   KEGG R03538

80. 2',3'-Cyclic CMP 3'-nucleotidohydrolase, EC 3.1.4.16
   H2O + 2',3'-cyclic CMP <-> H(+) + 3'-CMP  (intracellular)
   Genes: ECDH10B_4408
   KEGG R03929

81. (Z)-3-ureidoacrylate-peracid amidohydrolase, EC 3.5.1.-, 3.5.1.110
   H2O + (Z)-3-ureidoacrylate peracid <-> H(+) + (Z)-3-aminoperacrylic acid + carbamate  (intracellular)
   Genes: ECDH10B_1083
   KEGG R09947

82. R09982
   (Z)-3-aminoperacrylic acid <-> (Z)-3-aminoacrylate  (intracellular)
   Genes: ECDH10B_1082
   KEGG R09982

83. Ureidoacrylate amidohydrolase, EC 3.5.1.110
   H2O + (Z)-3-ureidoacrylate <-> H(+) + (Z)-3-aminoacrylate + carbamate  (intracellular)
   Genes: ECDH10B_1083
   KEGG R09980

Subsystem: Pyrimidine metabolism